Steroid degradation - Cupriavidus sp. P-10
KEGG pathway cupp00984
Organism: Cupriavidus sp. P-10 (Prokaryotes > Bacteria > Betaproteobacteria > Cupriavidus)
The steps and any description are KEGG's general ones. This genome's genes are matched to them by orthology.
Only part of this genome's gene assignments is listed here.
Class: Metabolism > Xenobiotics biodegradation and metabolism

[Reactions]
Cholesterol => Cholest-4-en-3-one. Cholesterol + Oxygen <=> Cholest-4-en-3-one + Hydrogen peroxide (R01459, EC 1.1.3.6). Catalysed by cholesterol oxidase: CTP10_R62520.
3-[(3aS,4S,7aS)-7a-Methyl-1,5-dioxo-octahydro-1H-inden-4-yl]propanoate => 3-[(3aS,4S,7aS)-7a-Methyl-1,5-dioxo-octahydro-1H-inden-4-yl]propanoyl-CoA. ATP + 3-[(3aS,4S,7aS)-7a-Methyl-1,5-dioxo-octahydro-1H-inden-4-yl]propanoate + CoA <=> AMP + Diphosphate + 3-[(3aS,4S,7aS)-7a-Methyl-1,5-dioxo-octahydro-1H-inden-4-yl]propanoyl-CoA (R10769, EC 6.2.1.41). Catalysed by HIP---CoA ligase: CTP10_R38750.
3-[(3aS,4S,7aS)-7a-Methyl-1,5-dioxo-octahydro-1H-inden-4-yl]propanoyl-CoA <=> 3-[(3aS,4S,5R,7aS)-5-Hydroxy-7a-methyl-1-oxooctahydro-1H-inden-4-yl]propanoyl-CoA (R13475, EC 1.1.-.-). Catalysed by hydroxylacyl dehydrogenase: CTP10_R38970.
(2E)-3-[(3aS,4S,5R,7aS)-5-Hydroxy-7a-methyl-1-oxooctahydro-1H-inden-4-yl]prop-2-enoyl-CoA => 3-[(3aS,4S,5R,7aS)-5-Hydroxy-7a-methyl-1-oxooctahydro-1H-inden-4-yl]-3-hydroxypropanoyl-CoA. (2E)-3-[(3aS,4S,5R,7aS)-5-Hydroxy-7a-methyl-1-oxooctahydro-1H-inden-4-yl]prop-2-enoyl-CoA + H2O <=> 3-[(3aS,4S,5R,7aS)-5-Hydroxy-7a-methyl-1-oxooctahydro-1H-inden-4-yl]-3-hydroxypropanoyl-CoA (R13477, EC 4.2.1.-). Catalysed by enoyl-CoA hydratase: CTP10_R38980.
(3aS,4S,5R,7aS)-5-Hydroxy-7a-methyl-1-oxooctahydro-1H-indene-4-carboxyl-CoA <=> (7aS)-7a-Methyl-1,5-dioxo-2,3,5,6,7,7a-hexahydro-1H-indene-4-carboxyl-CoA (R13480). Catalysed by hydroxylacyl dehydrogenase: CTP10_R38970; acyl-CoA dehydrogenase: CTP10_R38890.
2-Hydroxy-cis-hex-2,4-dienoate => 4-Hydroxy-2-oxohexanoic acid. 2-Hydroxy-cis-hex-2,4-dienoate + H2O <=> 4-Hydroxy-2-oxohexanoic acid (R05864, EC 4.2.1.132). Catalysed by 2-oxopent-4-enoate/cis-2-oxohex-4-enoate hydratase: dmpE (CTP10_R37960), dmpE (CTP10_R38470).
4-Hydroxy-2-oxohexanoic acid => Pyruvate + Propanal. Propanal + Pyruvate <=> 4-Hydroxy-2-oxohexanoic acid (R05298, EC 4.1.3.43). Catalysed by 4-hydroxy-2-oxovalerate/4-hydroxy-2-oxohexanoate aldolase: dmpG (CTP10_R38450).
Propanal <=> Propanoyl-CoA. Propanal + NAD+ + CoA <=> Propanoyl-CoA + NADH + H+ (R09097, EC 1.2.1.87). Catalysed by acetaldehyde/propanal dehydrogenase: CTP10_R38460.
